Leucine Biosynthesis (SMP0392624)

Organism: Escherichia coli (strain SMS-3-5 / SECEC)
Category: Metabolite Pathway / Metabolic
Propagated by homology from SMP0000831

Description:
Leucine biosynthesis involves a five-step conversion process starting with the valine precursor 2-keto-isovalerate interacting with acetyl-CoA and water through a 2-isopropylmalate synthase resulting in Coenzyme A, hydrogen Ion and 2-isopropylmalic acid. The latter compound reacts with isopropylmalate isomerase which dehydrates the compound resulting in a Isopropylmaleate. This compound reacts with water through a isopropylmalate isomerase resulting in 3-isopropylmalate. This compound interacts with a NAD-driven D-malate / 3-isopropylmalate dehydrogenase results in 2-isopropyl-3-oxosuccinate. This compound interacts spontaneously with hydrogen resulting in the release of carbon dioxide and ketoleucine. Ketoleucine interacts in a reversible reaction with L-glutamic acid through a branched-chain amino-acid aminotransferase resulting in Oxoglutaric acid and L-leucine. L-leucine can then be exported outside the cytoplasm through a transporter: L-amino acid efflux transporter. In the final step, ketoleucine can be catalyzed to form L-leucine by branched-chain amino-acid aminotransferase (IlvE) and tyrosine aminotransferase (TryB). L-Glutamic acid can also be transformed into oxoglutaric acid by these two enzymes. Tyrosine aminotransferase can be suppressed by lecuine, and inhibited by 2-keto-isovarlerate and its end product, tyrosine. 2-ketoisocaproate can not be introduced if 2-keto-isovarlerate inhibit TyrB and IlvE is absent.